Path2Models BMID000000141527: Tyrosine metabolism
Organism: Clostridiales genomosp. BVAB3 (strain UPII9-5)
1 reaction and 1 gene.
The model assigns no subsystems; reactions are grouped by the KEGG pathway of their KEGG reaction, so a group may be only a fragment of its pathway. Arrows are two-way because the pipeline did not curate directions.

reaction | equation | compartment | EC | gene rule | PMID
MNXR111_i: 3,4-dihydroxyphenylethyleneglycol:NAD+ oxidoreductase | 3,4-dihydroxyphenylethyleneglycol + NAD(+) ⇌ H(+) + NADH(2-) + 3,4-dihydroxymandelaldehyde | intracellular | 1.1.1.1 | HMPREF0868_0538 | -